Cardiolipin Biosynthesis CL(14:1(11Z)/16:1(9Z)/18:0/24:1(9Z)) (SMP0009338, PW010196)

Organism: Saccharomyces cerevisiae
Category: Metabolic

Steps:
1. Hydrogen Ion + Glycerone phosphate + NADPH => NADP + Glycerol 3-phosphate
2. (2E)-Hexadecenoyl-CoA + Glycerol 3-phosphate => Coenzyme A + 1-palmitoylglycerol 3-phosphate; catalyst: Glycerol-3-phosphate O-acyltransferase (GPT2, SCT1)
3. Palmityl-CoA + 1-palmitoylglycerol 3-phosphate => Coenzyme A + PA(14:1(11Z)/16:1(9Z)); catalyst: oleoyl-CoA: lysophosphatidate acyltransferase (LOA1, ALE1, TGL4, SLC1, TGL5)
4. Transport: PA(14:1(11Z)/16:1(9Z)) [Mitochondrial Outer Membrane] => PA(14:1(11Z)/16:1(9Z)) [Inner Membrane]; transporter: Ups1/Mdm35p heterodimer (UPS1, MDM35)
5. Transport: PA(14:1(11Z)/16:1(9Z)) [Endoplasmic Reticulum] => PA(14:1(11Z)/16:1(9Z)) [Mitochondrial Outer Membrane]; transporter: ERMES COMPLEX (MMM1, MDM12, MDM10, MDM34)
6. Cytidine triphosphate + Hydrogen Ion + PA(14:1(11Z)/16:1(9Z)) => CDP-DG(14:1(11Z)/16:1(9Z)) + Pyrophosphate; catalyst: Phosphatidate cytidylyltransferase (CDS1, TAM41); EC 2.7.7.41
7. CDP-DG(14:1(11Z)/16:1(9Z)) + Glycerol 3-phosphate => Cytidine monophosphate + Hydrogen Ion + PGP(14:1(11Z)/16:1(9Z)); catalyst: CDP-diacylglycerol--glycerol-3-phosphate 3-phosphatidyltransferase (PGS1); EC 2.7.8.5
8. Water + PGP(14:1(11Z)/16:1(9Z)) => PG(14:1(11Z)/16:1(9Z)) + Phosphate; catalyst: Phosphatidylglycerophosphatase GEP4, mitochondrial (GEP4); EC 3.1.3.27
9. PG(14:1(11Z)/16:1(9Z)) + CDP-DG(18:0/24:1(9Z)) => Cytidine monophosphate + Hydrogen Ion + CL(14:1(11Z)/16:1(9Z)/18:0/24:1(9Z)); catalyst: Cardiolipin synthase (CMP-forming) (CRD1); EC 2.7.8.41
10. CL(14:1(11Z)/16:1(9Z)/18:0/24:1(9Z)) => CL(14:1(11Z)/16:1(9Z)/18:0/24:1(9Z)) (the change is not specified)
11. CL(14:1(11Z)/16:1(9Z)/18:0/24:1(9Z)) => 1-MLCL(0:0/16:0/16:0/16:0); catalyst: lipase Cldp1 (CENPK1137D_3078)
12. 1-MLCL(0:0/16:0/16:0/16:0) => 2-MLCL(16:0/16:0/16:0/0:0)
13. 2-MLCL(16:0/16:0/16:0/0:0) => 2-MLCL(16:0/16:0/16:0/0:0) (the change is not specified)
14. 2-MLCL(16:0/16:0/16:0/0:0) => CL(14:1(11Z)/16:1(9Z)/18:0/24:1(9Z)); catalyst: transacylase Taz1p (CENPK1137D_1833)

Proteins:
Glycerol-3-phosphate O-acyltransferase 2 (GPT2, P36148); Glycerol-3-phosphate O-acyltransferase 1 (SCT1, P32784); acyl-CoA:lyso-phospholipid acyltransferase (ALE1, Q08548); Probable 1-acyl-sn-glycerol-3-phosphate acyltransferase (SLC1, P33333); Lipase 4 (TGL4, P36165); Lysophosphatidic acid:oleoyl-CoA acyltransferase 1 (LOA1, Q06508); Lipase 5 (TGL5, Q12043); CDP-diacylglycerol--glycerol-3-phosphate 3-phosphatidyltransferase (PGS1, P25578); Phosphatidate cytidylyltransferase, mitochondrial (TAM41, P53230); Phosphatidylglycerophosphatase GEP4, mitochondrial (GEP4, P38812); Protein UPS1, mitochondrial (UPS1, Q05776); Mitochondrial distribution and morphology protein 34 (MDM34, P53083); Phosphatidate cytidylyltransferase (CDS1, P38221); Mitochondrial distribution and morphology protein 35 (MDM35, O60200); Maintenance of mitochondrial morphology protein 1 (MMM1, P41800); Mitochondrial distribution and morphology protein 10 (MDM10, P18409); Mitochondrial distribution and morphology protein 12 (MDM12, Q92328); Cardiolipin synthase (CMP-forming) (CRD1, Q07560); lipase Cldp1 (CENPK1137D_3078, N1P9W4); transacylase Taz1p (CENPK1137D_1833, N1NWI7)

Metabolites:
(2E)-Hexadecenoyl-CoA; 1-MLCL(0:0/16:0/16:0/16:0); 1-palmitoylglycerol 3-phosphate; 2-MLCL(16:0/16:0/16:0/0:0); CDP-DG(14:1(11Z)/16:1(9Z)); CDP-DG(18:0/24:1(9Z)); CL(14:1(11Z)/16:1(9Z)/18:0/24:1(9Z)); Coenzyme A; Cytidine monophosphate; Cytidine triphosphate; Glycerol 3-phosphate; Glycerone phosphate; Hydrogen Ion; NADP; NADPH; PA(14:1(11Z)/16:1(9Z)); PG(14:1(11Z)/16:1(9Z)); PGP(14:1(11Z)/16:1(9Z)); Palmityl-CoA; Phosphate; Pyrophosphate; Water

Summary:
The biosynthesis of cardiolipin (CL) begins in the endoplasmic reticulum. Glycerone phosphate interacts with an NADPH resulting in the release of NADP and glycerol 3-phosphate. Glycerol 3-phosphate reacts with glycerol-3-phosphate O-acyltransferase resulting in the release of 1-acyl-sn-glycerol 3-phosphate (lysophosphatidic acid or LysoPA). The resulting compound reacts with an acyl-CoA via lysophosphatidate acyltransferase, resulting in the release of a phosphatidic acid (PA or 1,2-diacyl-sn-glycerol 3-phosphate). Phosphatidic acid is transported to the mitochondrial outer membrane. Once in, it gets transported into the mitochondrial inner membrane. The phosphatidic acid reacts with cytidine triphosphate through a phosphatidate cytidyltransferase resulting in the release of a CDP-diacylglycerol (CDP-DG). The resulting compound reacts with a glycerol 3-phosphate through a CDP-diacylglycerol-glycerol-3-phosphate 3-phosphatidyltransferase resulting in the release of cytidine monophosphate and phosphatidylglycerophosphate (PGP). PGP reacts with phosphatidylglycerophosphatase GEP4 resulting in the release of phosphatidylglycerol (PG). PG reacts with a CDP-DG through a cardiolipin synthase resulting in the release of CL and cytidine monophosphate. Cardiolipin remodelling begins with the removal of an acyl chain to form 1-monolysocardiolipin (1-MLCL) via the lipase Cld1p. This is followed by the enzyme Taz1p transferring an acyl chain from a phospholipid (e.g. phosphatidylcholine) to reform cardiolipin.